Escherichia_16 (cgj-tang/MAMBO_MCMC_run): Carbon fixation in photosynthetic organisms
Organism: Escherichia coli 83972
4 reactions and 8 genes.
The model file names no subsystems; reactions are grouped by the subsystem or pathway that their identifiers have in BiGG, VMH, KEGG or MetaCyc, so a group may be only a fragment of its pathway.

- ATP + D-Ribulose5-phosphate <-> ADP + H+ + D-Ribulose 1,5-bisphosphate in the cytosol_0. ATP:D-ribulose-5-phosphate 1-phosphotransferase (EC 2.7.1.19), encoded by (fig|525281.3.peg.1838) or (fig|525281.3.peg.1288).
- Sedoheptulose 1,7-bisphosphate <-> Glycerone-phosphate + D-Erythrose4-phosphate in the cytosol_0. Sedoheptulose 1,7-bisphosphate D-glyceraldehyde-3-phosphate-lyase (EC 4.1.2.-, 4.1.2.13), encoded by (fig|525281.3.peg.4662) or (fig|525281.3.peg.3896).
- D-fructose-6-phosphate + Glyceraldehyde3-phosphate <-> D-Xylulose5-phosphate + D-Erythrose4-phosphate in the cytosol_0. D Fructose 6 phosphate D glyceraldehyde 3 phosphate glycolaldehyde transferase (EC 2.2.1.1), encoded by (fig|525281.3.peg.4245) or (fig|525281.3.peg.4680) or (fig|525281.3.peg.4844).
- H2O + Sedoheptulose 1,7-bisphosphate -> Phosphate + Sedoheptulose7-phosphate in the cytosol_0. Sedoheptulose 1,7-bisphosphate 1-phosphohydrolase (EC 3.1.3.11, 3.1.3.37), encoded by fig|525281.3.peg.3819.